One subsystem of AGORA2 Escherichia coli KTE57, a genome-scale metabolic model of Escherichia coli KTE57, version 2.01: 30 reactions and 35 genes.

1. 3-deoxy-D-manno-octulosonic-acid 8-phosphate synthease, reversible, EC 2.5.1.55
   D-Arabinose 5-phosphate + H2O + Phosphoenolpyruvate <=> 3-Deoxy-D-manno-octulosonate 8-phosphate + phosphate  (cytosol)
   Genes: A1SM_RS11520

2. 3-deoxy-manno-octulosonate-8-phosphatase, EC 3.1.3.45
   H2O + 3-Deoxy-D-manno-octulosonate 8-phosphate => 3-Deoxy-D-manno-2-octulosonate + phosphate  (cytosol)
   Genes: A1SM_RS19700 or WP_000030015.1

3. 3-deoxy-manno-octulosonate cytidylyltransferase, EC 2.7.7.38
   CTP + 3-Deoxy-D-manno-2-octulosonate => CMP-3-deoxy-D-manno-octulosonate + Diphosphate  (cytosol)
   Genes: (WP_000030749.1 or A1SM_RS12900 or A1SM_RS18405 or WP_000011610.1) or (A1SM_RS10200 or A1SM_RS21020 or WP_000922441.1)

4. 3-deoxy-D-manno-octulosonic acid transferase, EC 2.4.99.13
   CMP-3-deoxy-D-manno-octulosonate + KDO-lipid IV(A) <=> CMP + H+ + KDO(2)-lipid IV(A)  (cytosol)

5. Endotoxin Synthesis (lauroyl transferase), EC 2.3.1.-
   Dodecanoyl-ACP (n-C12:0ACP) + KDO(2)-lipid IV(A) => acyl carrier protein + KDO(2)-lipid IV(A) with laurate  (cytosol)
   Genes: A1SM_RS08040 or A1SM_RS05000 or WP_001295958.1 or A1SM_RS12340

6. Endotoxin Synthesis (myristoyl transferase), EC 2.3.1.-
   KDO(2)-lipid IV(A) with laurate + Myristoyl-ACP (n-C14:0ACP) => acyl carrier protein + KDO(2)-lipid (A)  (cytosol)
   Genes: WP_001296141.1

7. heptosyltransferase I (LPS core synthesis), EC 2.4.1.-
   ADP-L-glycero-D-manno-heptose + KDO(2)-lipid (A) => ADP + H+ + heptosyl-kdo2-lipidA  (cytosol)
   Genes: A1SM_RS02290

8. heptosyltransferase II (LPS core synthesis), EC 2.4.1.-
   ADP-L-glycero-D-manno-heptose + heptosyl-kdo2-lipidA => ADP + H+ + heptosyl-heptosyl-kdo2-lipidA  (cytosol)
   Genes: A1SM_RS02295

9. LPS heptose kinase I (LPS core synthesis), EC 2.7.1.166
   ATP + heptosyl-heptosyl-kdo2-lipidA => ADP + H+ + phospho-heptosyl-heptosyl-kdo2-lipidA  (cytosol)
   Genes: A1SM_RS02255

10. heptosyltransferase III (LPS core synthesis), EC 2.4.1.-
   ADP-L-glycero-D-manno-heptose + phospho-heptosyl-heptosyl-kdo2-lipidA => ADP + H+ + heptosyl-phospho-heptosyl-heptosyl-kdo2-lipidA  (cytosol)
   Genes: A1SM_RS02245

11. LPS heptose kinase II (LPS core synthesis), EC 2.7.1.167
   ATP + heptosyl-phospho-heptosyl-heptosyl-kdo2-lipidA => ADP + H+ + phospho-heptosyl-phospho-heptosyl-heptosyl-kdo2-lipidA  (cytosol)
   Genes: A1SM_RS02270

12. 3-deoxy-D-manno-octulosonic acid transferase III (LPS core biosynthesis), EC 2.4.99.12
   CMP-3-deoxy-D-manno-octulosonate + phospho-heptosyl-phospho-heptosyl-heptosyl-kdo2-lipidA => CMP + H+ + kdo-phospho-heptosyl-phospho-heptosyl-heptosyl-kdo2-lipidA  (cytosol)

13. rhamnosyltransferase I (LPS core biosynthesis), EC 2.4.1.-
   dTDP-L-rhamnose + kdo-phospho-heptosyl-phospho-heptosyl-heptosyl-kdo2-lipidA => dTDP + H+ + inner core oligosaccharide lipid A (E coli)  (cytosol)

14. glucosyltransferase I (LPS core synthesis), EC 2.4.1.-
   inner core oligosaccharide lipid A (E coli) + UDPglucose => glucosyl-inner core oligosaccharide lipid A + H+ + UDP  (cytosol)
   Genes: A1SM_RS02250

15. galactosyltransferase I (LPS core synthesis), EC 2.4.1.-
   glucosyl-inner core oligosaccharide lipid A + UDPglucose => galactosyl-glucosyl-inner core oligosaccharide lipid A + H+ + UDP  (cytosol)

16. glucosyltransferase II (LPS core synthesis), EC 2.4.1.-
   galactosyl-glucosyl-inner core oligosaccharide lipid A + UDPglucose => glucosyl-galactosyl-glucosyl-inner core oligosaccharide lipid A + H+ + UDP  (cytosol)

17. glucosyltransferase III (LPS core synthesis), EC 2.4.1.-
   glucosyl-galactosyl-glucosyl-inner core oligosaccharide lipid A + UDPglucose => glucosyl-glucosyl-galactosyl-glucosyl-inner core oligosaccharide lipid A + H+ + UDP  (cytosol)
   Genes: A1SM_RS02275

18. heptosyltransferase IV (LPS core synthesis), EC 2.4.1.56
   ADP-L-glycero-D-manno-heptose + glucosyl-glucosyl-galactosyl-glucosyl-inner core oligosaccharide lipid A => ADP + core oligosaccharide lipid A + H+  (cytosol)

19. 3-deoxy-D-manno-octulosonic acid transferase, EC 2.4.99.12
   CMP-3-deoxy-D-manno-octulosonate + 2,3,23-Tetrakis(beta-hydroxymyristoyl)-D-glucosaminyl-1,6-beta-D-glucosamine 1,4-bisphosphate => CMP + H+ + KDO-lipid IV(A)  (cytosol)

20. sedoheptulose 7-phosphate isomerase (reversible), EC 5.3.1.-
   Sedoheptulose 7-phosphate <=> D-Glycero-D-manno-heptose 7-phosphate  (cytosol)

21. D-glycero-D-manno-heptose 7-phosphate kinase, EC 2.7.1.167, 2.7.7.70
   ATP + D-Glycero-D-manno-heptose 7-phosphate => ADP + D-Glycero-D-manno-heptose 1,7-bisphosphate + H+  (cytosol)

22. D-glycero-D-manno-heptose 1,7-bisphosphate phosphatase, EC 3.1.3.82, 3.1.3.83
   D-Glycero-D-manno-heptose 1,7-bisphosphate + H2O => D-Glycero-D-manno-heptose 1-phosphate + phosphate  (cytosol)
   Genes: A1SM_RS20890 or WP_001538879.1

23. D-glycero-D-manno-hepose 1-phosphate adenyltransferase, EC 2.7.1.167, 2.7.7.70
   ATP + D-Glycero-D-manno-heptose 1-phosphate + H+ => ADP-D-glycero-D-manno-heptose + Diphosphate  (cytosol)

24. ADP-D-glycero-D-manno-heptose epimerase, EC 5.1.3.20
   ADP-D-glycero-D-manno-heptose => ADP-L-glycero-D-manno-heptose  (cytosol)
   Genes: A1SM_RS02300 or WP_001556749.1

25. dTDP-4-dehydrorhamnose reductase, reversible, EC 1.1.1.133
   dTDP-4-dehydro-6-deoxy-L-mannose(2-) + H+ + NADPH <=> dTDP-L-rhamnose + NADP+  (cytosol)
   Genes: A1SM_RS06565 or A1SM_RS06565

26. UDP-3-O-acetylglucosamine deacetylase, EC 3.5.1.108
   H2O + UDP-3-O-(3-hydroxytetradecanoyl)-N-acetylglucosamine => Acetate + UDP-3-O-(3-hydroxytetradecanoyl)-D-glucosamine  (cytosol)
   Genes: A1SM_RS21420 or WP_000595482.1

27. UDP-3-O-(3-hydroxymyristoyl)glucosamine acyltransferase, EC 2.3.1.191
   (R)-3-Hydroxytetradecanoyl-[acyl-carrier protein] + UDP-3-O-(3-hydroxytetradecanoyl)-D-glucosamine => acyl carrier protein + H+ + UDP-2,3-bis(3-hydroxytetradecanoyl)glucosamine  (cytosol)
   Genes: A1SM_RS21000

28. Lipid A disaccaride synthase, EC 2.4.1.182
   2,3-Bis(3-hydroxytetradecanoyl)-beta-D-glucosaminyl 1-phosphate + UDP-2,3-bis(3-hydroxytetradecanoyl)glucosamine => H+ + Lipid A Disaccharide + UDP  (cytosol)
   Genes: A1SM_RS20985 or WP_000139678.1

29. Tetraacyldisaccharide 4kinase, EC 2.7.1.130
   ATP + Lipid A Disaccharide => ADP + H+ + 2,3,23-Tetrakis(beta-hydroxymyristoyl)-D-glucosaminyl-1,6-beta-D-glucosamine 1,4-bisphosphate  (cytosol)
   Genes: WP_000570551.1 or A1SM_RS12915

30. UDP-sugar hydrolase, EC 3.6.1.45
   H2O + UDP-2,3-bis(3-hydroxytetradecanoyl)glucosamine => 2 H+ + 2,3-Bis(3-hydroxytetradecanoyl)-beta-D-glucosaminyl 1-phosphate + UMP  (cytosol)
   Genes: A1SM_RS14615

Genes: A1SM_RS02300, WP_001556749.1, A1SM_RS08040, A1SM_RS05000, WP_001295958.1, A1SM_RS12340, WP_001296141.1, A1SM_RS02250, A1SM_RS02275, A1SM_RS20890, WP_001538879.1, A1SM_RS02255, A1SM_RS02270, A1SM_RS02290, A1SM_RS02295, A1SM_RS02245, WP_000030749.1, A1SM_RS12900, A1SM_RS18405, WP_000011610.1, A1SM_RS10200, A1SM_RS21020, WP_000922441.1, A1SM_RS19700, WP_000030015.1, A1SM_RS11520, A1SM_RS20985, WP_000139678.1, A1SM_RS06565, WP_000570551.1, A1SM_RS12915, A1SM_RS21000, A1SM_RS21420, WP_000595482.1, A1SM_RS14615

Subsystem: Lipopolysaccharide biosynthesis